Alanine, aspartate and glutamate metabolism in Mycobacterium tuberculosis 7199-99
Subsystem of Path2Models BMID000000142335, a genome-scale metabolic model of Mycobacterium tuberculosis 7199-99. It holds 28 reactions and 26 genes.
The model assigns no subsystems; reactions are grouped by the KEGG pathway of their KEGG reaction, so a group may be only a fragment of its pathway. Arrows are two-way because the pipeline did not curate directions.

1. 5-phosphoribosylamine:diphosphate phospho-alpha-D-ribosyltransferase (glutamate-amidating), EC 2.4.2.14
   H2O + L-glutamine zwitterion + 5-phosphoribosyl diphosphate <=> diphosphate(3-) + 5-phosphonato-D-ribosylaminium(1-) + L-glutamate  (intracellular)
   Genes: MT7199_0827

2. hydrogen-carbonate:L-glutamine amido-ligase (ADP-forming, carbamate-phosphorylating), EC 6.3.5.5
   H2O + 2 ATP + L-glutamine zwitterion + bicarbonate <=> 2 H(+) + carbamoyl phosphate(2-) + 2 ADP + L-glutamate + phosphate  (intracellular)
   Genes: MT7199_1413 or MT7199_1414

3. carbamoyl-phosphate:L-aspartate carbamoyltransferase, EC 2.1.3.2
   H(+) + N-carbamoyl-L-aspartate(2-) + phosphate <=> carbamoyl phosphate(2-) + L-aspartate(1-)  (intracellular)
   Genes: MT7199_1410

4. IMP:L-aspartate ligase (GDP-forming), EC 6.3.4.4
   H(+) + IMP(2-) + L-aspartate(1-) + GTP <=> 2 H(+) + GDP(2-) + N(6)-(1,2-dicarboxylatoethyl)-AMP(4-) + phosphate  (intracellular)
   Genes: MT7199_0363

5. N6-(1,2-dicarboxyethyl)AMP AMP-lyase (fumarate-forming), EC 4.3.2.2
   AMP + fumarate(2-) <=> N(6)-(1,2-dicarboxylatoethyl)-AMP(4-)  (intracellular)
   Genes: MT7199_0798

6. L-aspartate:L-glutamine amido-ligase (AMP-forming), EC 6.3.5.4
   H2O + ATP + L-glutamine zwitterion + L-aspartate(1-) <=> H(+) + diphosphate(3-) + AMP + L-asparagine zwitterion + L-glutamate  (intracellular)
   Genes: MT7199_2231 or MT7199_1574 or MT7199_3927 or MT7199_3928

7. L-Asparagine amidohydrolase, EC 3.5.1.1, 3.5.1.38, 3.5.5.4
   NH4(+) + L-aspartate(1-) <=> L-asparagine zwitterion + H2O  (intracellular)
   Genes: MT7199_1574 or MT7199_2231

8. L-aspartate:ammonia ligase (AMP-forming), EC 6.3.1.1, 6.3.5.4
   H(+) + diphosphate(3-) + AMP + L-asparagine zwitterion <=> NH4(+) + ATP + L-aspartate(1-)  (intracellular)
   Genes: MT7199_1574 or MT7199_2231

9. L-Aspartic acid:oxygen oxidoreductase (deaminating), EC 1.4.3.15, 1.4.3.16, 1.4.3.2
   H2O + dioxygen + L-aspartate(1-) <=> NH4(+) + hydrogen peroxide + oxaloacetate  (intracellular)
   Genes: MT7199_1615

10. L-Alanine:NAD+ oxidoreductase (deaminating), EC 1.4.1.1
   H2O + L-alanine zwitterion + NAD(+) <=> H(+) + NADH(2-) + NH4(+) + pyruvate  (intracellular)
   Genes: MT7199_2813 or MT7199_0343

11. Succinate-semialdehyde:NAD+ oxidoreductase, EC 1.2.1.16, 1.2.1.24
   2 H(+) + NADH(2-) + succinate(2-) <=> 4-oxobutanoate + H2O + NAD(+)  (intracellular)
   Genes: MT7199_0238 or MT7199_1754

12. L-glutamate:NAD+ oxidoreductase (transaminating), EC 1.4.1.14
   H(+) + NADH(2-) + 2-oxoglutarate + L-glutamine zwitterion <=> NAD(+) + 2 L-glutamate  (intracellular)
   Genes: MT7199_3927 or MT7199_3928 or MT7199_2509 or MT7199_2231

13. L-Alanine:2-oxoglutarate aminotransferase, EC 2.6.1.2
   pyruvate + L-glutamate <=> 2-oxoglutarate + L-alanine zwitterion  (intracellular)
   Genes: MT7199_0343 or MT7199_2813

14. L-Glutamate:NADP+ oxidoreductase (transaminating), EC 1.4.1.13
   H(+) + 2-oxoglutarate + L-glutamine zwitterion + NADPH <=> NADP(+) + 2 L-glutamate  (intracellular)
   Genes: MT7199_3927 or MT7199_3928 or MT7199_2509 or MT7199_2231

15. L-glutamate:NAD+ oxidoreductase (deaminating), EC 1.4.1.2, 1.4.1.3, 1.4.1.4
   H2O + NAD(+) + L-glutamate <=> H(+) + NADH(2-) + NH4(+) + 2-oxoglutarate  (intracellular)
   Genes: MT7199_2509 or MT7199_3927 or MT7199_3928

16. L-Glutamate:NADP+ oxidoreductase (deaminating), EC 1.4.1.13, 1.4.1.2, 1.4.1.3, 1.4.1.4
   H2O + NADP(+) + L-glutamate <=> H(+) + NH4(+) + 2-oxoglutarate + NADPH  (intracellular)
   Genes: MT7199_2509 or MT7199_3927 or MT7199_3928

17. L-Aspartate:2-oxoglutarate aminotransferase, EC 2.6.1.1
   oxaloacetate + L-glutamate <=> 2-oxoglutarate + L-aspartate(1-)  (intracellular)
   Genes: MT7199_0343

18. L-Citrulline:L-aspartate ligase (AMP-forming), EC 6.3.4.5
   H(+) + diphosphate(3-) + AMP + (N(omega)-L-arginino)succinate(1-) <=> L-citrulline zwitterion + ATP + L-aspartate(1-)  (intracellular)
   Genes: MT7199_1679

19. L-alanine:oxaloacetate aminotransferase, EC 2.6.1.12
   pyruvate + L-aspartate(1-) <=> L-alanine zwitterion + oxaloacetate  (intracellular)
   Genes: MT7199_0343 or MT7199_2813

20. L-Alanine:glyoxylate aminotransferase, EC 2.6.1.44
   pyruvate + glycine <=> L-alanine zwitterion + glyoxylate  (intracellular)
   Genes: MT7199_0343 or MT7199_2813

21. L-Glutamate:ammonia ligase (ADP-forming), EC 6.3.1.2
   H(+) + L-glutamine zwitterion + ADP + phosphate <=> NH4(+) + ATP + L-glutamate  (intracellular)
   Genes: MT7199_1904 or MT7199_2251 or MT7199_2253 or MT7199_2892

22. L-glutamate 1-carboxy-lyase (4-aminobutanoate-forming), EC 4.1.1.15, 4.1.1.19
   H(+) + L-glutamate <=> CO(2) + 4-aminobutanoate  (intracellular)
   Genes: MT7199_3481

23. (S)-1-pyrroline-5-carboxylate:NAD+ oxidoreductase, EC 1.5.1.-, 1.5.1.12
   2 H2O + (S)-1-pyrroline-5-carboxylate + NAD(+) <=> H(+) + NADH(2-) + L-glutamate  (intracellular)
   Genes: MT7199_1216

24. (S)-1-pyrroline-5-carboxylate:NADP+ oxidoreductase, EC 1.5.1.12
   2 H2O + (S)-1-pyrroline-5-carboxylate + NADP(+) <=> H(+) + NADPH + L-glutamate  (intracellular)
   Genes: MT7199_1216

25. L-glutamine:D-fructose-6-phosphate isomerase (deaminating), EC 2.6.1.16
   L-glutamine zwitterion + beta-D-fructofuranose 6-phosphate(2-) <=> 2-ammonio-2-deoxy-D-glucopyranose 6-phosphate(1-) + L-glutamate  (intracellular)
   Genes: MT7199_3485 or MT7199_1180

26. L-Glutamine amidohydrolase, EC 1.4.1.13, 1.4.7.1, 3.5.1.2, 3.5.1.38, 4.3.3.6, 6.3.5.4, 6.3.5.5
   H2O + L-glutamine zwitterion <=> NH4(+) + L-glutamate  (intracellular)
   Genes: MT7199_1904 or MT7199_2251 or MT7199_2253 or MT7199_2892

27. Succinate-semialdehyde:NADP+ oxidoreductase, EC 1.2.1.16, 1.2.1.79
   2 H(+) + succinate(2-) + NADPH <=> 4-oxobutanoate + H2O + NADP(+)  (intracellular)
   Genes: MT7199_0238 or MT7199_1754

28. 2-(Nomega-L-arginino)succinate arginine-lyase (fumarate-forming), EC 4.3.2.1
   L-argininium(1+) + fumarate(2-) <=> (N(omega)-L-arginino)succinate(1-)  (intracellular)
   Genes: MT7199_1680